One subsystem of AGORA2 Staphylococcus aureus subsp aureus IS 250, a genome-scale metabolic model of Staphylococcus aureus subsp aureus IS 250, version 2.01: 3 reactions and 1 gene.

- H2O + Sucrose 6-phosphate → D-Fructose + D-Glucose 6-phosphate in the cytosol. beta-fructofuranosidase (EC 3.2.1.26), no gene assigned.
- H2O + Maltose → 2 D-glucose in the cytosol. Alpha-Glucosidase (EC 3.2.1.20), encoded by IS250_RS04020.
- H2O + Maltose 6-phosphate → D-Glucose 6-phosphate + D-glucose in the cytosol. maltose-6-phosphate hydrolase (EC 3.2.1.122), no gene assigned.

Subsystem: Starch and sucrose metabolism